Pathway: Biosynthesis of cofactors - Clostridium carboxidivorans
KEGG pathway cck01240
Organism: Clostridium carboxidivorans (Prokaryotes > Bacteria > Clostridia > Clostridium)
Projected from a reference pathway through KEGG orthologs, so not all of it need apply to this organism.
Class: Pathway map

Cobalamin biosynthesis, anaerobic, uroporphyrinogen III => sirohydrochlorin => cobyrinate a,c-diamide (module M00924, complete in this genome)
1) Uroporphyrinogen III => Precorrin 2. 2 S-Adenosyl-L-methionine + Uroporphyrinogen III <=> 2 S-Adenosyl-L-homocysteine + Precorrin 2 (R03194, EC 2.1.1.107). Catalysed by uroporphyrinogen III methyltransferase / synthase: Ccar_15455.
2) Precorrin 2 => Sirohydrochlorin. Precorrin 2 + NAD+ <=> Sirohydrochlorin + NADH + H+ (R03947, EC 1.3.1.76). Catalysed by precorrin-2 dehydrogenase: Ccar_15465.
3) Sirohydrochlorin => Cobalt-sirohydrochlorin. Sirohydrochlorin + Cobalt ion <=> Cobalt-sirohydrochlorin + 2 H+ (R05807, EC 4.99.1.3). Catalysed by sirohydrochlorin cobaltochelatase: Ccar_15390.
4) Cobalt-sirohydrochlorin => Cobalt-factor III. Cobalt-sirohydrochlorin + S-Adenosyl-L-methionine <=> Cobalt-factor III + S-Adenosyl-L-homocysteine (R05808, EC 2.1.1.151). Catalysed by precorrin-2/cobalt-factor-2 C20-methyltransferase: Ccar_15410.
5) Cobalt-factor III => Cobalt-precorrin 4. S-Adenosyl-L-methionine + Cobalt-factor III + Reduced acceptor <=> S-Adenosyl-L-homocysteine + Cobalt-precorrin 4 + Acceptor (R11580, EC 2.1.1.272). Catalysed by precorrin-3B C17-methyltransferase / cobalt-factor III methyltransferase: Ccar_15395.
6) Cobalt-precorrin 4 => Cobalt-precorrin 5A. Cobalt-precorrin 4 + S-Adenosyl-L-methionine <=> Cobalt-precorrin 5A + S-Adenosyl-L-homocysteine (R05810, EC 2.1.1.271). Catalysed by precorrin-4/cobalt-precorrin-4 C11-methyltransferase: cbiF (Ccar_15405).
7) Cobalt-precorrin 5A => Cobalt-precorrin 5B. Cobalt-precorrin 5A + H2O <=> Cobalt-precorrin 5B + Acetaldehyde (R07772, EC 3.7.1.12). Catalysed by cobalt-precorrin 5A hydrolase: Ccar_15400.
8) Cobalt-precorrin 5B => Cobalt-precorrin 6. Cobalt-precorrin 5B + S-Adenosyl-L-methionine <=> Cobalt-precorrin 6 + S-Adenosyl-L-homocysteine (R07773, EC 2.1.1.195). Catalysed by cobalt-precorrin-5B (C1)-methyltransferase: Ccar_15425.
9) Cobalt-precorrin 6 => Cobalt-dihydro-precorrin 6. Cobalt-precorrin 6 + NADH + H+ <=> Cobalt-dihydro-precorrin 6 + NAD+ (R05812, EC 1.3.1.106). Catalysed by precorrin-6A/cobalt-precorrin-6A reductase: Ccar_11560, Ccar_15385.
10) Cobalt-dihydro-precorrin 6 => Cobalt-precorrin 7. Cobalt-dihydro-precorrin 6 + S-Adenosyl-L-methionine <=> Cobalt-precorrin 7 + S-Adenosyl-L-homocysteine + CO2 (R07774, EC 2.1.1.196). Catalysed by cobalt-precorrin-6B (C15)-methyltransferase: Ccar_15415.
11) Cobalt-precorrin 7 => Cobalt-precorrin 8. Cobalt-precorrin 7 + S-Adenosyl-L-methionine <=> Cobalt-precorrin 8 + S-Adenosyl-L-homocysteine (R07775, EC 2.1.1.289). Catalysed by cobalt-precorrin-7 (C5)-methyltransferase: Ccar_15420.
12) Cobalt-precorrin 8 <=> Cobyrinate (R05814, EC 5.4.99.60). Catalysed by precorrin-8X/cobalt-precorrin-8 methylmutase: cbiC (Ccar_15430).
13) Cobyrinate => Cob(II)yrinate a,c diamide. Cobyrinate + 2 L-Glutamine + 2 ATP + 2 H2O <=> Cob(II)yrinate a,c diamide + 2 L-Glutamate + 2 ADP + 2 Orthophosphate (R05815, EC 6.3.5.11). Catalysed by cobyrinic acid a,c-diamide synthase: Ccar_15440.

Cobalamin biosynthesis, cobyrinate a,c-diamide => cobalamin (module M00122, complete in this genome)
1) Cob(II)yrinate a,c diamide => Adenosyl cobyrinate a,c diamide. 2 ATP + 2 Cob(II)yrinate a,c diamide + [Reduced NADPH---hemoprotein reductase] <=> 2 Triphosphate + 2 Adenosyl cobyrinate a,c diamide + [Oxidized NADPH---hemoprotein reductase] (R12184, EC 2.5.1.17). Catalysed by cob(I)alamin adenosyltransferase: Ccar_15375.
2) Adenosyl cobyrinate a,c diamide => Adenosyl cobyrinate hexaamide. Adenosyl cobyrinate a,c diamide + 4 L-Glutamine + 4 ATP + 4 H2O <=> Adenosyl cobyrinate hexaamide + 4 L-Glutamate + 4 Orthophosphate + 4 ADP (R05225, EC 6.3.5.10). Catalysed by adenosylcobyric acid synthase: Ccar_15485.
3) Adenosyl cobyrinate hexaamide => Adenosyl cobinamide. ATP + Adenosyl cobyrinate hexaamide + (R)-1-Aminopropan-2-ol <=> ADP + Orthophosphate + Adenosyl cobinamide (R07302, EC 6.3.1.10). Catalysed by adenosylcobinamide-phosphate synthase: Ccar_15480.
4) Adenosyl cobinamide => Adenosyl cobinamide phosphate. Adenosyl cobinamide + ATP <=> Adenosyl cobinamide phosphate + ADP (R05221, EC 2.7.1.156). Catalysed by adenosylcobinamide kinase / adenosylcobinamide-phosphate guanylyltransferase: Ccar_18185. Alternatively: Adenosyl cobinamide + GTP <=> Adenosyl cobinamide phosphate + GDP (R06558, EC 2.7.1.156). Catalysed by adenosylcobinamide kinase / adenosylcobinamide-phosphate guanylyltransferase: Ccar_18185.
  Alternative to steps 3-4: Adenosyl cobyrinate hexaamide => Adenosyl cobinamide phosphate. Adenosyl cobyrinate hexaamide + D-1-Aminopropan-2-ol O-phosphate + ATP <=> Adenosyl cobinamide phosphate + ADP + Orthophosphate (R06529, EC 6.3.1.10). Catalysed by adenosylcobinamide-phosphate synthase: Ccar_15480.
5) Adenosyl cobinamide phosphate => Adenosine-GDP-cobinamide. Adenosyl cobinamide phosphate + GTP <=> Adenosine-GDP-cobinamide + Diphosphate (R05222, EC 2.7.7.62). Catalysed by adenosylcobinamide kinase / adenosylcobinamide-phosphate guanylyltransferase: Ccar_18185.
6) New starting compound: Dimethylbenzimidazole => N1-(5-Phospho-alpha-D-ribosyl)-5,6-dimethylbenzimidazole. Nicotinate D-ribonucleotide + Dimethylbenzimidazole <=> Nicotinate + N1-(5-Phospho-alpha-D-ribosyl)-5,6-dimethylbenzimidazole + H+ (R04148, EC 2.4.2.21). Catalysed by nicotinate-nucleotide--dimethylbenzimidazole phosphoribosyltransferase: cobT (Ccar_15435).
7) N1-(5-Phospho-alpha-D-ribosyl)-5,6-dimethylbenzimidazole => alpha-Ribazole. N1-(5-Phospho-alpha-D-ribosyl)-5,6-dimethylbenzimidazole + H2O <=> alpha-Ribazole + Orthophosphate (R04594, EC 3.1.3.73). Catalysed by alpha-ribazole phosphatase: Ccar_18195, Ccar_24825.
8) Adenosine-GDP-cobinamide + alpha-Ribazole => Cobamide coenzyme. Cobamide coenzyme + GMP <=> Adenosine-GDP-cobinamide + alpha-Ribazole (R05223, EC 2.7.8.26). Catalysed by adenosylcobinamide-GDP ribazoletransferase: Ccar_18190.

De novo pyrimidine biosynthesis, glutamine (+ PRPP) => UMP (module M00051, complete in this genome)
1) L-Glutamine => Carbamoyl phosphate. 2 ATP + L-Glutamine + HCO3- + H2O <=> 2 ADP + Orthophosphate + L-Glutamate + Carbamoyl phosphate (R00575, EC 6.3.5.5). Catalysed by carbamoyl-phosphate synthase large subunit: Ccar_09845, Ccar_18275; carbamoyl-phosphate synthase small subunit: Ccar_09850, Ccar_18280.
2) Carbamoyl phosphate => N-Carbamoyl-L-aspartate. Carbamoyl phosphate + L-Aspartate <=> Orthophosphate + N-Carbamoyl-L-aspartate (R01397, EC 2.1.3.2). Catalysed by aspartate carbamoyltransferase catalytic subunit: Ccar_18315; aspartate carbamoyltransferase regulatory subunit: Ccar_18310.
3) N-Carbamoyl-L-aspartate => (S)-Dihydroorotate. (S)-Dihydroorotate + H2O <=> N-Carbamoyl-L-aspartate (R01993, EC 3.5.2.3). Catalysed by dihydroorotase: Ccar_16970, Ccar_18305.
4) (S)-Dihydroorotate => Orotate. (S)-Dihydroorotate + NAD+ <=> Orotate + H+ + NADH (R01869, EC 1.3.1.14). Catalysed by dihydroorotate dehydrogenase electron transfer subunit: Ccar_17615, Ccar_18295; dihydroorotate dehydrogenase (NAD+) catalytic subunit: Ccar_18290.
5) Orotate + 5-Phospho-alpha-D-ribose 1-diphosphate => Orotidine 5'-phosphate. Orotidine 5'-phosphate + Diphosphate <=> Orotate + 5-Phospho-alpha-D-ribose 1-diphosphate (R01870, EC 2.4.2.10). Catalysed by orotate phosphoribosyltransferase: Ccar_18285.
6) Orotidine 5'-phosphate => UMP. Orotidine 5'-phosphate <=> UMP + CO2 (R00965, EC 4.1.1.23). Catalysed by orotidine-5'-phosphate decarboxylase: Ccar_18300.

NAD biosynthesis, aspartate => quinolinate => NAD (module M00115, complete in this genome)
1) L-Aspartate => Iminoaspartate. L-Aspartate + Oxygen <=> Iminoaspartate + Hydrogen peroxide (R00481, EC 1.4.3.16). Catalysed by L-aspartate oxidase: Ccar_15080.
2) Iminoaspartate => Quinolinate. Quinolinate + 2 H2O + Orthophosphate <=> Iminoaspartate + Glycerone phosphate (R04292, EC 2.5.1.72). Catalysed by quinolinate synthase: Ccar_15075.
3) Quinolinate => Nicotinate D-ribonucleotide. Nicotinate D-ribonucleotide + Diphosphate + CO2 <=> Quinolinate + 5-Phospho-alpha-D-ribose 1-diphosphate (R03348, EC 2.4.2.19). Catalysed by nicotinate-nucleotide pyrophosphorylase (carboxylating): Ccar_15085.
4) Nicotinate D-ribonucleotide => Deamino-NAD+. ATP + Nicotinate D-ribonucleotide <=> Diphosphate + Deamino-NAD+ (R03005, EC 2.7.7.18). Catalysed by nicotinate-nucleotide adenylyltransferase: Ccar_15900.
5) Deamino-NAD+ => NAD+. ATP + Deamino-NAD+ + L-Glutamine + H2O <=> AMP + Diphosphate + NAD+ + L-Glutamate (R00257, EC 6.3.5.1). Catalysed by NAD+ synthase (glutamine-hydrolysing): Ccar_23145.

Coenzyme A biosynthesis, pantothenate => CoA (module M00120, complete in this genome)
1) Pantothenate => D-4'-Phosphopantothenate. ATP + Pantothenate <=> ADP + D-4'-Phosphopantothenate (R03018, EC 2.7.1.33). Catalysed by type III pantothenate kinase: Ccar_20065.
2) D-4'-Phosphopantothenate => (R)-4'-Phosphopantothenoyl-L-cysteine. CTP + D-4'-Phosphopantothenate + L-Cysteine <=> CMP + Diphosphate + (R)-4'-Phosphopantothenoyl-L-cysteine (R04231, EC 6.3.2.5). Catalysed by phosphopantothenoylcysteine decarboxylase / phosphopantothenate---cysteine ligase: Ccar_00580.
3) (R)-4'-Phosphopantothenoyl-L-cysteine => Pantetheine 4'-phosphate. (R)-4'-Phosphopantothenoyl-L-cysteine <=> Pantetheine 4'-phosphate + CO2 (R03269, EC 4.1.1.36). Catalysed by phosphopantothenoylcysteine decarboxylase / phosphopantothenate---cysteine ligase: Ccar_00580.
4) Pantetheine 4'-phosphate => Dephospho-CoA. ATP + Pantetheine 4'-phosphate <=> Diphosphate + Dephospho-CoA (R03035, EC 2.7.7.3). Catalysed by pantetheine-phosphate adenylyltransferase: coaD (Ccar_00670).
5) Dephospho-CoA => CoA. ATP + Dephospho-CoA <=> ADP + CoA (R00130, EC 2.7.1.24). Catalysed by dephospho-CoA kinase: Ccar_16325.

C1-unit interconversion, prokaryotes (module M00140, complete in this genome)
1) Tetrahydrofolate => 5,10-Methylenetetrahydrofolate. 5,10-Methylenetetrahydrofolate + Glycine + H2O <=> Tetrahydrofolate + L-Serine (R00945, EC 2.1.2.1). Catalysed by glycine hydroxymethyltransferase: Ccar_00185.
2) 5,10-Methylenetetrahydrofolate <=> 5,10-Methenyltetrahydrofolate. 5,10-Methylenetetrahydrofolate + NADP+ <=> 5,10-Methenyltetrahydrofolate + NADPH (R01220, EC 1.5.1.5). Catalysed by methylenetetrahydrofolate dehydrogenase (NADP+) / methenyltetrahydrofolate cyclohydrolase: Ccar_18825.
3) 5,10-Methenyltetrahydrofolate <=> 10-Formyltetrahydrofolate. 5,10-Methenyltetrahydrofolate + H2O <=> 10-Formyltetrahydrofolate + H+ (R01655, EC 3.5.4.9). Catalysed by methylenetetrahydrofolate dehydrogenase (NADP+) / methenyltetrahydrofolate cyclohydrolase: Ccar_18825; methenyltetrahydrofolate cyclohydrolase: Ccar_18830, Ccar_23065.
4) 10-Formyltetrahydrofolate => Tetrahydrofolate. Tetrahydrofolate + Formate + ATP <=> ADP + Orthophosphate + 10-Formyltetrahydrofolate (R00943, EC 6.3.4.3). Catalysed by formate--tetrahydrofolate ligase: Ccar_16340, Ccar_18835.

Heme biosynthesis, archaea, siroheme => heme (module M00847, complete in this genome)
1) Siroheme => 12,18-Didecarboxysiroheme. Siroheme <=> 12,18-Didecarboxysiroheme + 2 CO2 (R12000, EC 4.1.1.111). Catalysed by siroheme decarboxylase: Ccar_01390, Ccar_01460.
2) 12,18-Didecarboxysiroheme <=> Fe-coproporphyrin III (R12001). Catalysed by Fe-coproporphyrin III synthase: Ccar_01380.
3) Fe-coproporphyrin III => Heme. Fe-coproporphyrin III + 2 S-Adenosyl-L-methionine <=> Heme + 2 CO2 + 2 5'-Deoxyadenosine + 2 L-Methionine (R12002, EC 1.3.98.6). Catalysed by AdoMet-dependent heme synthase: Ccar_01385.

Riboflavin biosynthesis, plants and bacteria, GTP => riboflavin/FMN/FAD (module M00125, partly present)
1) GTP => 2,5-Diamino-6-(5-phospho-D-ribosylamino)pyrimidin-4(3H)-one. GTP + 4 H2O <=> Formate + 2,5-Diamino-6-(5-phospho-D-ribosylamino)pyrimidin-4(3H)-one + 2 Orthophosphate (R00425, EC 3.5.4.25). Catalysed by 3,4-dihydroxy 2-butanone 4-phosphate synthase / GTP cyclohydrolase II: Ccar_23920.
2) 2,5-Diamino-6-(5-phospho-D-ribosylamino)pyrimidin-4(3H)-one => 5-Amino-6-(5'-phosphoribosylamino)uracil. 2,5-Diamino-6-(5-phospho-D-ribosylamino)pyrimidin-4(3H)-one + H2O <=> 5-Amino-6-(5'-phosphoribosylamino)uracil + Ammonia (R03459, EC 3.5.4.26). Catalysed by diaminohydroxyphosphoribosylaminopyrimidine deaminase / 5-amino-6-(5-phosphoribosylamino)uracil reductase: Ccar_23910.
3) 5-Amino-6-(5'-phosphoribosylamino)uracil => 5-Amino-6-(5'-phospho-D-ribitylamino)uracil. 5-Amino-6-(5'-phospho-D-ribitylamino)uracil + NADP+ <=> 5-Amino-6-(5'-phosphoribosylamino)uracil + NADPH + H+ (R03458, EC 1.1.1.193). Catalysed by diaminohydroxyphosphoribosylaminopyrimidine deaminase / 5-amino-6-(5-phosphoribosylamino)uracil reductase: Ccar_23910.
4) 5-Amino-6-(5'-phospho-D-ribitylamino)uracil => 5-Amino-6-(1-D-ribitylamino)uracil. Reaction R07280. No gene is listed for this step.
5) New starting compound: D-Ribulose 5-phosphate => L-3,4-Dihydroxybutan-2-one 4-phosphate. D-Ribulose 5-phosphate <=> L-3,4-Dihydroxybutan-2-one 4-phosphate + Formate (R07281, EC 4.1.99.12). Catalysed by 3,4-dihydroxy 2-butanone 4-phosphate synthase / GTP cyclohydrolase II: Ccar_23920.
6) 5-Amino-6-(1-D-ribitylamino)uracil + L-3,4-Dihydroxybutan-2-one 4-phosphate => 6,7-Dimethyl-8-(D-ribityl)lumazine. 5-Amino-6-(1-D-ribitylamino)uracil + L-3,4-Dihydroxybutan-2-one 4-phosphate <=> 6,7-Dimethyl-8-(D-ribityl)lumazine + 2 H2O + Orthophosphate (R04457, EC 2.5.1.78). Catalysed by 6,7-dimethyl-8-ribityllumazine synthase: ribH (Ccar_23925).
7) 6,7-Dimethyl-8-(D-ribityl)lumazine => Riboflavin. 2 6,7-Dimethyl-8-(D-ribityl)lumazine <=> Riboflavin + 5-Amino-6-(1-D-ribitylamino)uracil (R00066, EC 2.5.1.9). Catalysed by riboflavin synthase: Ccar_23915.
8) Riboflavin => FMN. ATP + Riboflavin <=> ADP + FMN (R00549, EC 2.7.1.26). Catalysed by riboflavin kinase / FMN adenylyltransferase: Ccar_00915.
9) FMN => FAD. ATP + FMN <=> Diphosphate + FAD (R00161, EC 2.7.7.2). Catalysed by riboflavin kinase / FMN adenylyltransferase: Ccar_00915.

Heme biosynthesis, plants and bacteria, glutamate => heme (module M00121, partly present)
1) L-Glutamate => L-Glutamyl-tRNA(Glu). tRNA(Glu) + L-Glutamate + ATP <=> L-Glutamyl-tRNA(Glu) + Diphosphate + AMP (R05578, EC 6.1.1.17). Catalysed by glutamyl-tRNA synthetase: Ccar_02390.
2) L-Glutamyl-tRNA(Glu) => (S)-4-Amino-5-oxopentanoate. L-Glutamyl-tRNA(Glu) + NADPH + H+ <=> (S)-4-Amino-5-oxopentanoate + tRNA(Glu) + NADP+ (R04109, EC 1.2.1.70). Catalysed by glutamyl-tRNA reductase: Ccar_15470.
3) (S)-4-Amino-5-oxopentanoate => 5-Aminolevulinate. 5-Aminolevulinate <=> (S)-4-Amino-5-oxopentanoate (R02272, EC 5.4.3.8). Catalysed by glutamate-1-semialdehyde 2,1-aminomutase: Ccar_15445.
4) 5-Aminolevulinate => Porphobilinogen. 2 5-Aminolevulinate <=> Porphobilinogen + 2 H2O (R00036, EC 4.2.1.24). Catalysed by porphobilinogen synthase: Ccar_15450.
5) Porphobilinogen => Hydroxymethylbilane. 4 Porphobilinogen + H2O <=> Hydroxymethylbilane + 4 Ammonia (R00084, EC 2.5.1.61). Catalysed by hydroxymethylbilane synthase: Ccar_15460.
6) Hydroxymethylbilane => Uroporphyrinogen III. Hydroxymethylbilane <=> Uroporphyrinogen III + H2O (R03165, EC 4.2.1.75). Catalysed by uroporphyrinogen III methyltransferase / synthase: Ccar_15455.
7) Uroporphyrinogen III => Coproporphyrinogen III. Uroporphyrinogen III <=> Coproporphyrinogen III + 4 CO2 (R03197, EC 4.1.1.37). Catalysed by uroporphyrinogen decarboxylase: Ccar_07185, Ccar_13150, Ccar_15530, Ccar_24740.
8) Coproporphyrinogen III => Protoporphyrinogen IX. Reaction R03220 or R06895. No gene is listed for this step.
9) Protoporphyrinogen IX => Protoporphyrin. Reaction R03222 or R09489 or R12605. No gene is listed for this step.
10) Protoporphyrin => Heme. Reaction R00310. No gene is listed for this step.

Cobalamin biosynthesis, aerobic, uroporphyrinogen III => precorrin 2 => cobyrinate a,c-diamide (module M00925, partly present)
1) Uroporphyrinogen III => Precorrin 2. Reaction R03194 (Ccar_15455), as in step 1 of module M00924.
2) Precorrin 2 => Precorrin 3A. S-Adenosyl-L-methionine + Precorrin 2 <=> S-Adenosyl-L-homocysteine + Precorrin 3A + H+ (R03948, EC 2.1.1.130). Catalysed by precorrin-2/cobalt-factor-2 C20-methyltransferase: Ccar_15410.
3) Precorrin 3A => Precorrin 3B. Reaction R05217. No gene is listed for this step.
4) Precorrin 3B => Precorrin 4. S-Adenosyl-L-methionine + Precorrin 3B <=> S-Adenosyl-L-homocysteine + Precorrin 4 (R05180, EC 2.1.1.131). Catalysed by precorrin-3B C17-methyltransferase / cobalt-factor III methyltransferase: Ccar_15395.
5) Precorrin 4 => Precorrin 5. S-Adenosyl-L-methionine + Precorrin 4 <=> S-Adenosyl-L-homocysteine + Precorrin 5 (R05181, EC 2.1.1.133). Catalysed by precorrin-4/cobalt-precorrin-4 C11-methyltransferase: cbiF.
6) Precorrin 5 => Precorrin 6X. Reaction R05219. No gene is listed for this step.
7) Precorrin 6X => Precorrin 6Y. Precorrin 6Y + NADP+ <=> Precorrin 6X + NADPH + H+ (R05150, EC 1.3.1.54). Catalysed by precorrin-6A/cobalt-precorrin-6A reductase: Ccar_11560, Ccar_15385.
8) Precorrin 6Y => Precorrin 8X. Reaction R05149. No gene is listed for this step.
9) Precorrin 8X <=> Hydrogenobyrinate (R05177, EC 5.4.99.61). Catalysed by precorrin-8X/cobalt-precorrin-8 methylmutase: cbiC.
10) Hydrogenobyrinate => Hydrogenobyrinate a,c diamide. Hydrogenobyrinate + 2 L-Glutamine + 2 ATP + 2 H2O <=> Hydrogenobyrinate a,c diamide + 2 Orthophosphate + 2 L-Glutamate + 2 ADP (R05224, EC 6.3.5.9). Catalysed by cobyrinic acid a,c-diamide synthase: Ccar_15440.
11) Hydrogenobyrinate a,c diamide => Cob(II)yrinate a,c diamide. Reaction R05227. No gene is listed for this step.

Thiamine biosynthesis, prokaryotes, AIR (+ DXP/tyrosine) => TMP/TPP (module M00127, partly present)
1) Sulfur-carrier protein => Adenylyl-[sulfur-carrier protein]. Sulfur-carrier protein + ATP <=> Adenylyl-[sulfur-carrier protein] + Diphosphate (R07459, EC 2.7.7.73). Catalysed by sulfur carrier protein ThiS adenylyltransferase: Ccar_01320.
2) Adenylyl-[sulfur-carrier protein] => Thiocarboxy-[sulfur-carrier protein]. Reaction R07461. No gene is listed for this step.
3) New starting compound: L-Tyrosine => Iminoglycine. L-Tyrosine + S-Adenosyl-L-methionine + Reduced acceptor <=> Iminoglycine + 4-Cresol + 5'-Deoxyadenosine + L-Methionine + Acceptor (R10246, EC 4.1.99.19). Catalysed by 2-iminoacetate synthase: Ccar_01330.
4) 1-Deoxy-D-xylulose 5-phosphate + Iminoglycine + Thiocarboxy-[sulfur-carrier protein] => 2-[(2R,5Z)-2-Carboxy-4-methylthiazol-5(2H)-ylidene]ethyl phosphate. 1-Deoxy-D-xylulose 5-phosphate + Iminoglycine + Thiocarboxy-[sulfur-carrier protein] <=> 2-[(2R,5Z)-2-Carboxy-4-methylthiazol-5(2H)-ylidene]ethyl phosphate + Sulfur-carrier protein + 2 H2O (R10247, EC 2.8.1.10). Catalysed by thiazole synthase: Ccar_01325.
5) 2-[(2R,5Z)-2-Carboxy-4-methylthiazol-5(2H)-ylidene]ethyl phosphate => 2-(2-Carboxy-4-methylthiazol-5-yl)ethyl phosphate. Reaction R09977. No gene is listed for this step.
6) New starting compound: Aminoimidazole ribotide => 4-Amino-2-methyl-5-(phosphooxymethyl)pyrimidine. Aminoimidazole ribotide + S-Adenosyl-L-methionine <=> 4-Amino-2-methyl-5-(phosphooxymethyl)pyrimidine + 5'-Deoxyadenosine + L-Methionine + Formate + CO (R03472, EC 4.1.99.17). Catalysed by phosphomethylpyrimidine synthase: Ccar_01150.
7) 4-Amino-2-methyl-5-(phosphooxymethyl)pyrimidine => 4-Amino-5-hydroxymethyl-2-methylpyrimidine diphosphate. ATP + 4-Amino-2-methyl-5-(phosphooxymethyl)pyrimidine <=> ADP + 4-Amino-5-hydroxymethyl-2-methylpyrimidine diphosphate (R04509, EC 2.7.4.7). Catalysed by hydroxymethylpyrimidine/phosphomethylpyrimidine kinase: Ccar_23515.
8) 4-Amino-5-hydroxymethyl-2-methylpyrimidine diphosphate + 2-(2-Carboxy-4-methylthiazol-5-yl)ethyl phosphate => Thiamin monophosphate. 4-Amino-5-hydroxymethyl-2-methylpyrimidine diphosphate + 2-(2-Carboxy-4-methylthiazol-5-yl)ethyl phosphate <=> Thiamin monophosphate + Diphosphate + CO2 (R10712, EC 2.5.1.3). Catalysed by thiamine-phosphate pyrophosphorylase: Ccar_01285, Ccar_23525.
9) Thiamin monophosphate => Thiamin diphosphate. Reaction R00617. No gene is listed for this step.

Pimeloyl-ACP biosynthesis, BioC-BioH pathway, malonyl-ACP => pimeloyl-ACP (module M00572, partly present)
1) Malonyl-[acyl-carrier protein] => Malonyl-[acp] methyl ester. Reaction R09543. No gene is listed for this step.
2) Malonyl-[acp] methyl ester => 3-Ketoglutaryl-[acp] methyl ester. Malonyl-[acp] methyl ester + Malonyl-[acyl-carrier protein] <=> 3-Ketoglutaryl-[acp] methyl ester + CO2 + Acyl-carrier protein (R10115, EC 2.3.1.179). Catalysed by 3-oxoacyl-[acyl-carrier-protein] synthase II: Ccar_20435.
3) 3-Ketoglutaryl-[acp] methyl ester => 3-Hydroxyglutaryl-[acp] methyl ester. 3-Ketoglutaryl-[acp] methyl ester + NADPH + H+ <=> 3-Hydroxyglutaryl-[acp] methyl ester + NADP+ (R10116, EC 1.1.1.100). Catalysed by 3-oxoacyl-[acyl-carrier protein] reductase: Ccar_11090, Ccar_15215, Ccar_17355, Ccar_20440.
4) 3-Hydroxyglutaryl-[acp] methyl ester => Enoylglutaryl-[acp] methyl ester. 3-Hydroxyglutaryl-[acp] methyl ester <=> Enoylglutaryl-[acp] methyl ester + H2O (R10117, EC 4.2.1.59). Catalysed by 3-hydroxyacyl-[acyl-carrier-protein] dehydratase: Ccar_20425.
5) Enoylglutaryl-[acp] methyl ester => Glutaryl-[acp] methyl ester. Reaction R10118. No gene is listed for this step.
6) Glutaryl-[acp] methyl ester => 3-Ketopimeloyl-[acp] methyl ester. Glutaryl-[acp] methyl ester + Malonyl-[acyl-carrier protein] <=> 3-Ketopimeloyl-[acp] methyl ester + CO2 + Acyl-carrier protein (R10119, EC 2.3.1.179). Catalysed by 3-oxoacyl-[acyl-carrier-protein] synthase II: Ccar_20435.
7) 3-Ketopimeloyl-[acp] methyl ester => 3-Hydroxypimeloyl-[acp] methyl ester. 3-Ketopimeloyl-[acp] methyl ester + NADPH + H+ <=> 3-Hydroxypimeloyl-[acp] methyl ester + NADP+ (R10120, EC 1.1.1.100). Catalysed by 3-oxoacyl-[acyl-carrier protein] reductase: Ccar_11090, Ccar_15215, Ccar_17355, Ccar_20440.
8) 3-Hydroxypimeloyl-[acp] methyl ester => Enoylpimeloyl-[acp] methyl ester. 3-Hydroxypimeloyl-[acp] methyl ester <=> Enoylpimeloyl-[acp] methyl ester + H2O (R10121, EC 4.2.1.59). Catalysed by 3-hydroxyacyl-[acyl-carrier-protein] dehydratase: Ccar_20425.
9) Enoylpimeloyl-[acp] methyl ester => Pimeloyl-[acyl-carrier protein] methyl ester. Reaction R10122. No gene is listed for this step.
10) Pimeloyl-[acyl-carrier protein] methyl ester => Pimeloyl-[acyl-carrier protein]. Reaction R09725. No gene is listed for this step.

Molybdenum cofactor biosynthesis, GTP => molybdenum cofactor (module M00880, partly present)
1) GTP => (8S)-3',8-Cyclo-7,8-dihydroguanosine 5'-triphosphate. GTP + S-Adenosyl-L-methionine + Reduced acceptor <=> (8S)-3',8-Cyclo-7,8-dihydroguanosine 5'-triphosphate + 5'-Deoxyadenosine + L-Methionine + Acceptor (R09394, EC 4.1.99.22). Catalysed by GTP 3',8-cyclase: Ccar_23325.
2) (8S)-3',8-Cyclo-7,8-dihydroguanosine 5'-triphosphate => Precursor Z. (8S)-3',8-Cyclo-7,8-dihydroguanosine 5'-triphosphate + H2O <=> Precursor Z + Diphosphate (R11372, EC 4.6.1.17). Catalysed by cyclic pyranopterin monophosphate synthase: moaC (Ccar_07750).
3) Precursor Z => Molybdopterin. Reaction R09395. No gene is listed for this step.
4) Molybdopterin => Adenylated molybdopterin. ATP + Molybdopterin <=> Diphosphate + Adenylated molybdopterin (R09726, EC 2.7.7.75). Catalysed by molybdopterin adenylyltransferase: Ccar_07755.
5) Adenylated molybdopterin => Molybdoenzyme molybdenum cofactor. Adenylated molybdopterin + Molybdate <=> Molybdoenzyme molybdenum cofactor + AMP + H2O (R09735, EC 2.10.1.1). Catalysed by molybdopterin molybdotransferase: Ccar_01040, Ccar_12740, Ccar_12745, Ccar_14490.

Adenine ribonucleotide biosynthesis, IMP => ADP,ATP (module M00049, partly present)
1) IMP => N6-(1,2-Dicarboxyethyl)-AMP. GTP + IMP + L-Aspartate <=> GDP + Orthophosphate + N6-(1,2-Dicarboxyethyl)-AMP (R01135, EC 6.3.4.4). Catalysed by adenylosuccinate synthase: Ccar_10180, Ccar_20550.
2) N6-(1,2-Dicarboxyethyl)-AMP => AMP. N6-(1,2-Dicarboxyethyl)-AMP <=> Fumarate + AMP (R01083, EC 4.3.2.2). Catalysed by adenylosuccinate lyase: Ccar_01010.
3) AMP => ADP. ATP + AMP <=> 2 ADP (R00127, EC 2.7.4.3). Catalysed by adenylate kinase: Ccar_19720.
4) ADP => ATP. Reaction R00331. No gene is listed for this step.

Pyrimidine ribonucleotide biosynthesis, UMP => UDP/UTP,CDP/CTP (module M00052, partly present)
1) UMP <=> UDP. ATP + UMP <=> ADP + UDP (R00158, EC 2.7.4.22). Catalysed by uridylate kinase: pyrH (Ccar_00840).
2) UDP <=> UTP. Reaction R00156. No gene is listed for this step.
3) UTP => CTP. ATP + UTP + Ammonia <=> ADP + Orthophosphate + CTP (R00571, EC 6.3.4.2). Catalysed by CTP synthase: Ccar_21635. Alternatively: ATP + UTP + L-Glutamine + H2O <=> ADP + Orthophosphate + CTP + L-Glutamate (R00573, EC 6.3.4.2). Catalysed by CTP synthase: Ccar_21635.
4) CTP <=> CDP. Reaction R00570. No gene is listed for this step.

Lipoic acid biosynthesis, plants and bacteria, octanoyl-ACP => dihydrolipoyl-E2/H (module M00881, partly present)
1) Octanoyl-[acp] => [Lipoyl-carrier protein E2]-N6-octanoyl-L-lysine. Reaction R12427. No gene is listed for this step.
2) [Lipoyl-carrier protein E2]-N6-octanoyl-L-lysine => Enzyme N6-(dihydrolipoyl)lysine. [Lipoyl-carrier protein E2]-N6-octanoyl-L-lysine + [Fe-S] cluster scaffold protein carrying a [4Fe-4S]2+ cluster + 2 S-Adenosyl-L-methionine + 2 Reduced [2Fe-2S] ferredoxin + 8 H+ <=> Enzyme N6-(dihydrolipoyl)lysine + [Fe-S] cluster scaffold protein + 2 Hydrogen sulfide + 4 Fe2+ + 2 L-Methionine + 2 5'-Deoxyadenosine + 2 Oxidized [2Fe-2S] ferredoxin (R12423, EC 2.8.1.8). Catalysed by lipoyl synthase: Ccar_23450.
3) From the substrate of step 1: Octanoyl-[acp] => [Glycine cleavage system H]-N6-octanoyl-L-lysine. Reaction R12428. No gene is listed for this step.
4) [Glycine cleavage system H]-N6-octanoyl-L-lysine => Dihydrolipoylprotein. [Glycine cleavage system H]-N6-octanoyl-L-lysine + [Fe-S] cluster scaffold protein carrying a [4Fe-4S]2+ cluster + 2 S-Adenosyl-L-methionine + 2 Reduced [2Fe-2S] ferredoxin + 8 H+ <=> Dihydrolipoylprotein + [Fe-S] cluster scaffold protein + 2 Hydrogen sulfide + 4 Fe2+ + 2 L-Methionine + 2 5'-Deoxyadenosine + 2 Oxidized [2Fe-2S] ferredoxin (R12424, EC 2.8.1.8). Catalysed by lipoyl synthase: Ccar_23450.

Further reactions
  4-Hydroxy-3-polyprenylbenzoate => 2-Polyprenylphenol. 2-Polyprenylphenol + CO2 <=> 4-Hydroxy-3-polyprenylbenzoate (R04985, EC 4.1.1.98). Catalysed by flavin prenyltransferase: Ccar_07980.
  D-Fructose 6-phosphate => D-Mannose 6-phosphate. D-Mannose 6-phosphate <=> D-Fructose 6-phosphate (R00772, EC 5.3.1.8). Catalysed by mannose-6-phosphate isomerase: Ccar_09780.
  7,8-Dihydroneopterin => 6-(Hydroxymethyl)-7,8-dihydropterin. 7,8-Dihydroneopterin <=> Glycolaldehyde + 6-(Hydroxymethyl)-7,8-dihydropterin (R03504, EC 4.1.2.25). Catalysed by dihydroneopterin aldolase / 2-amino-4-hydroxy-6-hydroxymethyldihydropteridine diphosphokinase: Ccar_22900.
  6-(Hydroxymethyl)-7,8-dihydropterin => Dihydropteroate. 6-(Hydroxymethyl)-7,8-dihydropterin + 4-Aminobenzoate <=> Dihydropteroate + H2O (R03066, EC 2.5.1.15). Catalysed by dihydropteroate synthase: Ccar_15040.
  6-Hydroxymethyl-7,8-dihydropterin diphosphate => Dihydropteroate. 6-Hydroxymethyl-7,8-dihydropterin diphosphate + 4-Aminobenzoate <=> Diphosphate + Dihydropteroate (R03067, EC 2.5.1.15). Catalysed by dihydropteroate synthase: Ccar_15040.
  Dihydropteroate => Dihydrofolate. ATP + Dihydropteroate + L-Glutamate <=> ADP + Orthophosphate + Dihydrofolate (R02237, EC 6.3.2.12, 6.3.2.17). Catalysed by dihydrofolate synthase / folylpolyglutamate synthase: Ccar_18020.
  D-Glucose 1-phosphate => UDP-glucose. UTP + D-Glucose 1-phosphate <=> Diphosphate + UDP-glucose (R00289, EC 2.7.7.9). Catalysed by UTP--glucose-1-phosphate uridylyltransferase: Ccar_17285, Ccar_23175.
  UDP-glucose => UDP-glucuronate. UDP-glucose + H2O + 2 NAD+ <=> UDP-glucuronate + 2 NADH + 2 H+ (R00286, EC 1.1.1.22). Catalysed by UDPglucose 6-dehydrogenase: Ccar_14160.
  2-Oxo-3-hydroxy-4-phosphobutanoate <=> O-Phospho-4-hydroxy-L-threonine. O-Phospho-4-hydroxy-L-threonine + 2-Oxoglutarate <=> 2-Oxo-3-hydroxy-4-phosphobutanoate + L-Glutamate (R05085, EC 2.6.1.52). Catalysed by phosphoserine aminotransferase: Ccar_20985.
  Pyridoxine phosphate => Pyridoxal phosphate. Pyridoxine phosphate + Oxygen <=> Hydrogen peroxide + Pyridoxal phosphate (R00278, EC 1.4.3.5). Catalysed by pyridoxamine 5'-phosphate oxidase: Ccar_05535.
  2-Dehydropantoate => (R)-Pantoate. (R)-Pantoate + NADP+ <=> 2-Dehydropantoate + NADPH + H+ (R02472, EC 1.1.1.169). Catalysed by 2-dehydropantoate 2-reductase: Ccar_11200.
  Thiamine => Thiamin diphosphate. ATP + Thiamine <=> AMP + Thiamin diphosphate (R00619, EC 2.7.6.2). Catalysed by thiamine pyrophosphokinase: Ccar_00635.
  Dethiobiotin => Biotin. Dethiobiotin + Sulfur donor + 2 S-Adenosyl-L-methionine + 2 e- + 2 H+ <=> Biotin + 2 L-Methionine + 2 5'-Deoxyadenosine (R01078, EC 2.8.1.6). Catalysed by biotin synthase: Ccar_14075, Ccar_19090.
  (2R)-O-Phospho-3-sulfolactate => (2R)-3-Sulfolactate. (2R)-O-Phospho-3-sulfolactate + H2O <=> (2R)-3-Sulfolactate + Orthophosphate (R05789, EC 3.1.3.71). Catalysed by 2-phosphosulfolactate phosphatase: Ccar_20255.
  L-Valine <=> 3-Methyl-2-oxobutanoic acid. L-Valine + 2-Oxoglutarate <=> 3-Methyl-2-oxobutanoic acid + L-Glutamate (R01214, EC 2.6.1.42). Catalysed by branched-chain amino acid aminotransferase: Ccar_21945, Ccar_24935.
  D-Ribose 5-phosphate + D-Glyceraldehyde 3-phosphate + L-Glutamine => Pyridoxal phosphate. D-Ribose 5-phosphate + D-Glyceraldehyde 3-phosphate + L-Glutamine <=> Pyridoxal phosphate + L-Glutamate + 3 H2O + Orthophosphate (R10089, EC 4.3.3.6). Catalysed by pyridoxal 5'-phosphate synthase pdxS subunit: Ccar_22970; pyridoxal 5'-phosphate synthase pdxT subunit: Ccar_22965.
  GTP => 7,8-Dihydroneopterin 3'-triphosphate. GTP + H2O <=> 7,8-Dihydroneopterin 3'-triphosphate + Formate (R00424, EC 3.5.4.16). Catalysed by GTP cyclohydrolase IA: Ccar_22890.
  7,8-Dihydroneopterin 3'-triphosphate => 6-Pyruvoyltetrahydropterin. 7,8-Dihydroneopterin 3'-triphosphate <=> 6-Pyruvoyltetrahydropterin + Triphosphate (R04286, EC 4.2.3.12). Catalysed by 6-pyruvoyltetrahydropterin/6-carboxytetrahydropterin synthase: Ccar_00150.
  4-Methyl-5-(2-phosphooxyethyl)thiazole + 4-Amino-5-hydroxymethyl-2-methylpyrimidine diphosphate => Thiamin monophosphate. 4-Amino-5-hydroxymethyl-2-methylpyrimidine diphosphate + 4-Methyl-5-(2-phosphooxyethyl)thiazole <=> Diphosphate + Thiamin monophosphate (R03223, EC 2.5.1.3). Catalysed by thiamine-phosphate pyrophosphorylase: Ccar_01285, Ccar_23525.
  NAD+ => NADP+. ATP + NAD+ <=> ADP + NADP+ (R00104, EC 2.7.1.23). Catalysed by NAD+ kinase: Ccar_25650.
  6-Hydroxymethyl-7,8-dihydropterin diphosphate => N-[(7,8-Dihydropterin-6-yl)methyl]-4-(beta-D-ribofuranosyl)aniline 5'-phosphate. 6-Hydroxymethyl-7,8-dihydropterin diphosphate + 4-(beta-D-Ribofuranosyl)aniline 5'-phosphate <=> N-[(7,8-Dihydropterin-6-yl)methyl]-4-(beta-D-ribofuranosyl)aniline 5'-phosphate + Diphosphate (R10339, EC 2.5.1.105). Catalysed by 7,8-dihydropterin-6-yl-methyl-4-(beta-D-ribofuranosyl)aminobenzene 5'-phosphate synthase: Ccar_05205, Ccar_08815, Ccar_25765.
  Tetrahydrofolate <=> THF-L-glutamate. ATP + Tetrahydrofolate + L-Glutamate <=> ADP + Orthophosphate + THF-L-glutamate (R00942, EC 6.3.2.17). Catalysed by dihydrofolate synthase / folylpolyglutamate synthase: Ccar_18020.
  UDP-glucuronate <=> UDP-D-galacturonate (R01385, EC 5.1.3.6). Catalysed by UDP-glucuronate 4-epimerase: Ccar_14155.
  Thiamine => 5-(2-Hydroxyethyl)-4-methylthiazole + 4-Amino-5-hydroxymethyl-2-methylpyrimidine. Thiamine + H2O <=> 4-Amino-5-hydroxymethyl-2-methylpyrimidine + 5-(2-Hydroxyethyl)-4-methylthiazole + H+ (R02133, EC 3.5.99.2). Catalysed by thiaminase (transcriptional activator TenA): Ccar_02095.
  4-Amino-5-hydroxymethyl-2-methylpyrimidine => 4-Amino-2-methyl-5-(phosphooxymethyl)pyrimidine. ATP + 4-Amino-5-hydroxymethyl-2-methylpyrimidine <=> ADP + 4-Amino-2-methyl-5-(phosphooxymethyl)pyrimidine (R03471, EC 2.7.1.49). Catalysed by hydroxymethylpyrimidine/phosphomethylpyrimidine kinase: Ccar_23515.
  5-(2-Hydroxyethyl)-4-methylthiazole => 4-Methyl-5-(2-phosphooxyethyl)thiazole. ATP + 5-(2-Hydroxyethyl)-4-methylthiazole <=> ADP + 4-Methyl-5-(2-phosphooxyethyl)thiazole (R04448, EC 2.7.1.50). Catalysed by hydroxyethylthiazole kinase: Ccar_02860, Ccar_23520.
  Enzyme N6-(dihydrolipoyl)lysine <=> Enzyme N6-(lipoyl)lysine. Enzyme N6-(dihydrolipoyl)lysine + NAD+ <=> Enzyme N6-(lipoyl)lysine + NADH + H+ (R07618, EC 1.8.1.4). Catalysed by dihydrolipoyl dehydrogenase: Ccar_18810.
  L-Methionine => S-Adenosyl-L-methionine. Orthophosphate + Diphosphate + S-Adenosyl-L-methionine <=> ATP + L-Methionine + H2O (R00177, EC 2.5.1.6). Catalysed by S-adenosylmethionine synthetase: Ccar_21830.
  Nicotinamide => Nicotinate. Nicotinamide + H2O <=> Nicotinate + Ammonia (R01268, EC 3.5.1.19). Catalysed by nicotinamidase/pyrazinamidase: Ccar_16935.
  Nicotinate => Nicotinate D-ribonucleotide. Nicotinate D-ribonucleotide + Diphosphate + ADP + Orthophosphate <=> Nicotinate + 5-Phospho-alpha-D-ribose 1-diphosphate + ATP + H2O + H+ (R01724, EC 6.3.4.21). Catalysed by nicotinate phosphoribosyltransferase: Ccar_02440.
  Cob(I)alamin => Cobamide coenzyme. ATP + Cob(I)alamin <=> Triphosphate + Cobamide coenzyme (R01492, EC 2.5.1.17). Catalysed by cob(I)alamin adenosyltransferase: Ccar_15375.
  L-Cysteine => [Enzyme]-S-sulfanylcysteine. [Enzyme]-cysteine + L-Cysteine <=> [Enzyme]-S-sulfanylcysteine + L-Alanine (R07460, EC 2.8.1.7). Catalysed by cysteine desulfurase: Ccar_00360, Ccar_07085.
  Octanoic acid => [Lipoyl-carrier protein E2]-N6-octanoyl-L-lysine. ATP + Octanoic acid + Lipoyl-carrier protein E2 <=> [Lipoyl-carrier protein E2]-N6-octanoyl-L-lysine + AMP + Diphosphate (R12429, EC 6.3.1.20). Catalysed by lipoate---protein ligase: Ccar_03135, Ccar_23445.
  THF-polyglutamate <=> THF-polyglutamate. ATP + THF-polyglutamate(n) + L-Glutamate <=> ADP + Orthophosphate + THF-polyglutamate(n+1) (R04241, EC 6.3.2.17). Catalysed by dihydrofolate synthase / folylpolyglutamate synthase: Ccar_18020.

Modules complete in this genome
  De novo pyrimidine biosynthesis, glutamine (+ PRPP) => UMP (M00051)
  C1-unit interconversion, prokaryotes (M00140)
  NAD biosynthesis, aspartate => quinolinate => NAD (M00115)
  Coenzyme A biosynthesis, pantothenate => CoA (M00120)
  Cobalamin biosynthesis, cobyrinate a,c-diamide => cobalamin (M00122)
  Heme biosynthesis, archaea, siroheme => heme (M00847)
  Pyridoxal phosphate biosynthesis, R5P + glyceraldehyde-3P + glutamine => pyridoxal-P (M00916)
  Cobalamin biosynthesis, anaerobic, uroporphyrinogen III => sirohydrochlorin => cobyrinate a,c-diamide (M00924)
